Degradation of flavonoids - Agrococcus sp. Marseille-Q4369
KEGG pathway agro00946
Organism: Agrococcus sp. Marseille-Q4369 (Prokaryotes > Bacteria > Actinomycetota > Agrococcus)
Projected from a reference pathway through KEGG orthologs, so not all of it need apply to this organism.
Class: Metabolism > Biosynthesis of other secondary metabolites

[Reactions]
  Daidzin => Daidzein. Daidzin + H2O <=> Daidzein + beta-D-Glucose (R13051, EC 3.2.1.21). Catalysed by beta-glucosidase: JSQ78_03655.
  Genistin => Genistein. Genistin + H2O <=> Genistein + beta-D-Glucose (R13052, EC 3.2.1.21). Catalysed by beta-glucosidase: JSQ78_03655.
  Isoquercitrin => Quercetin. Isoquercitrin + H2O <=> Quercetin + beta-D-Glucose (R13065, EC 3.2.1.21). Catalysed by beta-glucosidase: JSQ78_03655.
  Naringenin 7-O-beta-D-glucoside => Naringenin. Naringenin 7-O-beta-D-glucoside + H2O <=> Naringenin + beta-D-Glucose (R13081, EC 3.2.1.21). Catalysed by beta-glucosidase: JSQ78_03655.
